One subsystem of EMBL GEMs Bacillus smithii DSM 4216, a genome-scale metabolic model of Bacillus smithii DSM 4216: 9 reactions and 8 genes.
The model file names no subsystems; reactions are grouped by the subsystem or pathway that their identifiers have in BiGG, VMH, KEGG or MetaCyc, so a group may be only a fragment of its pathway.

- ATP + Deoxycytidine -> ADP + DCMP + H+ in the cytosol. Deoxycytidine kinase (EC 2.7.1.145, 2.7.1.213, 2.7.1.74), encoded by BSM4216_RS15610.
- GTP + NAD+ -> GDP + H+ + NADP+ in the cytosol. NAD kinase  GTP (EC 2.7.1.23), encoded by BSM4216_RS04640.
- DATP + NAD+ -> DADP + H+ + NADP+ in the cytosol. NAD kinase  dATP (EC 2.7.1.23), encoded by BSM4216_RS04640.
- DGTP + NAD+ -> DGDP + H+ + NADP+ in the cytosol. NAD kinase  dGTP (EC 2.7.1.23), encoded by BSM4216_RS04640.
- DCTP + NAD+ -> DCDP + H+ + NADP+ in the cytosol. NAD kinase  dCTP (EC 2.7.1.23), encoded by BSM4216_RS04640.
- DTTP + NAD+ -> DTDP + H+ + NADP+ in the cytosol. NAD kinase  dTTP (EC 2.7.1.23), encoded by BSM4216_RS04640.
- ATP + N2-Formyl-N1-(5-phospho-D-ribosyl)glycinamide + L-Glutamine + H2O -> ADP + 2-(Formamido)-N1-(5-phospho-D-ribosyl)acetamidine + L-Glutamate + 2 H+ + Phosphate in the cytosol. Phosphoribosylformylglycinamidine synthase (EC 6.3.5.3), encoded by purS and purQ and purL.
- ATP + 2-(Formamido)-N1-(5-phospho-D-ribosyl)acetamidine -> ADP + 5-amino-1-(5-phospho-D-ribosyl)imidazole + H+ + Phosphate in the cytosol. Phosphoribosylaminoimidazole synthetase (EC 6.3.3.1), encoded by purM.
- 2 H2O + O2 + Urate -> Allantoin + CO2 + Hydrogen peroxide in the cytosol. Uricase (EC 1.7.3.3), encoded by pucL or uraH.

Genes: BSM4216_RS15610, BSM4216_RS04640, purM, purS, purQ, purL, pucL, uraH

Subsystem: Nucleotides and nucleic acids